A KEGG organism pathway
Organism: Ktedonosporobacter rubrisoli (Prokaryotes > Bacteria > Chloroflexota > Ktedonosporobacter)
Derived from the reference map by orthology, which does not show that the pathway is active here.

Reaction sequence 1
(1) Palmitoyl-CoA => trans-Hexadec-2-enoyl-CoA. Palmitoyl-CoA + FAD <=> trans-Hexadec-2-enoyl-CoA + FADH2 (R01279, EC 1.3.8.7, 1.3.8.8). Catalysed by acyl-CoA dehydrogenase: EPA93_24765, EPA93_41250; long-chain-acyl-CoA dehydrogenase: EPA93_03185.
(2) trans-Hexadec-2-enoyl-CoA <=> (S)-3-Hydroxyhexadecanoyl-CoA. (S)-3-Hydroxyhexadecanoyl-CoA <=> trans-Hexadec-2-enoyl-CoA + H2O (R04738, EC 4.2.1.17). Catalysed by enoyl-CoA hydratase: EPA93_30855.
(3) (S)-3-Hydroxyhexadecanoyl-CoA <=> 3-Oxopalmitoyl-CoA. (S)-3-Hydroxyhexadecanoyl-CoA + NAD+ <=> 3-Oxopalmitoyl-CoA + NADH + H+ (R04737, EC 1.1.1.35). Catalysed by 3-hydroxyacyl-CoA dehydrogenase: EPA93_29060.
(4) 3-Oxopalmitoyl-CoA <=> Tetradecanoyl-CoA + Acetyl-CoA. Tetradecanoyl-CoA + Acetyl-CoA <=> CoA + 3-Oxopalmitoyl-CoA (R03991, EC 2.3.1.16). Catalysed by acetyl-CoA acyltransferase: EPA93_08715, EPA93_25965, EPA93_29055.
(5) Tetradecanoyl-CoA => trans-Tetradec-2-enoyl-CoA. Tetradecanoyl-CoA + FAD <=> trans-Tetradec-2-enoyl-CoA + FADH2 (R03990, EC 1.3.8.7, 1.3.8.8). Catalysed by acyl-CoA dehydrogenase: EPA93_24765, EPA93_41250; long-chain-acyl-CoA dehydrogenase: EPA93_03185.
(6) trans-Tetradec-2-enoyl-CoA <=> (S)-3-Hydroxytetradecanoyl-CoA. (S)-3-Hydroxytetradecanoyl-CoA <=> trans-Tetradec-2-enoyl-CoA + H2O (R04740, EC 4.2.1.17). Catalysed by enoyl-CoA hydratase: EPA93_30855.
(7) (S)-3-Hydroxytetradecanoyl-CoA <=> 3-Oxotetradecanoyl-CoA. (S)-3-Hydroxytetradecanoyl-CoA + NAD+ <=> 3-Oxotetradecanoyl-CoA + NADH (R04739, EC 1.1.1.35). Catalysed by 3-hydroxyacyl-CoA dehydrogenase: EPA93_29060.
(8) 3-Oxotetradecanoyl-CoA <=> Lauroyl-CoA + Acetyl-CoA. Lauroyl-CoA + Acetyl-CoA <=> CoA + 3-Oxotetradecanoyl-CoA (R03858, EC 2.3.1.16). Catalysed by acetyl-CoA acyltransferase: EPA93_08715, EPA93_25965, EPA93_29055.
(9) Lauroyl-CoA => 2-trans-Dodecenoyl-CoA. Lauroyl-CoA + FAD <=> 2-trans-Dodecenoyl-CoA + FADH2 (R03857, EC 1.3.8.7, 1.3.8.8). Catalysed by acyl-CoA dehydrogenase: EPA93_24765, EPA93_41250; long-chain-acyl-CoA dehydrogenase: EPA93_03185.
(10) 2-trans-Dodecenoyl-CoA <=> (S)-3-Hydroxydodecanoyl-CoA. (S)-3-Hydroxydodecanoyl-CoA <=> 2-trans-Dodecenoyl-CoA + H2O (R04170, EC 4.2.1.17). Catalysed by enoyl-CoA hydratase: EPA93_30855.
(11) (S)-3-Hydroxydodecanoyl-CoA <=> 3-Oxododecanoyl-CoA. (S)-3-Hydroxydodecanoyl-CoA + NAD+ <=> 3-Oxododecanoyl-CoA + NADH + H+ (R04741, EC 1.1.1.35). Catalysed by 3-hydroxyacyl-CoA dehydrogenase: EPA93_29060.
(12) 3-Oxododecanoyl-CoA <=> Decanoyl-CoA + Acetyl-CoA. Decanoyl-CoA + Acetyl-CoA <=> CoA + 3-Oxododecanoyl-CoA (R04742, EC 2.3.1.16). Catalysed by acetyl-CoA acyltransferase: EPA93_08715, EPA93_25965, EPA93_29055.
(13) Decanoyl-CoA => trans-Dec-2-enoyl-CoA. Decanoyl-CoA + FAD <=> trans-Dec-2-enoyl-CoA + FADH2 (R04754, EC 1.3.8.7, 1.3.8.8). Catalysed by acyl-CoA dehydrogenase: EPA93_24765, EPA93_41250; long-chain-acyl-CoA dehydrogenase: EPA93_03185.
(14) trans-Dec-2-enoyl-CoA <=> (S)-Hydroxydecanoyl-CoA. (S)-Hydroxydecanoyl-CoA <=> trans-Dec-2-enoyl-CoA + H2O (R04744, EC 4.2.1.17). Catalysed by enoyl-CoA hydratase: EPA93_30855.
(15) (S)-Hydroxydecanoyl-CoA <=> 3-Oxodecanoyl-CoA. (S)-Hydroxydecanoyl-CoA + NAD+ <=> 3-Oxodecanoyl-CoA + NADH + H+ (R04743, EC 1.1.1.35). Catalysed by 3-hydroxyacyl-CoA dehydrogenase: EPA93_29060.
(16) 3-Oxodecanoyl-CoA <=> Octanoyl-CoA + Acetyl-CoA. Octanoyl-CoA + Acetyl-CoA <=> CoA + 3-Oxodecanoyl-CoA (R03778, EC 2.3.1.16). Catalysed by acetyl-CoA acyltransferase: EPA93_08715, EPA93_25965, EPA93_29055.
(17) Octanoyl-CoA => trans-Oct-2-enoyl-CoA. Octanoyl-CoA + FAD <=> trans-Oct-2-enoyl-CoA + FADH2 (R03777, EC 1.3.8.7, 1.3.8.8). Catalysed by acyl-CoA dehydrogenase: EPA93_24765, EPA93_41250; long-chain-acyl-CoA dehydrogenase: EPA93_03185.
(18) trans-Oct-2-enoyl-CoA <=> (S)-3-Hydroxyoctanoyl-CoA. (S)-3-Hydroxyoctanoyl-CoA <=> trans-Oct-2-enoyl-CoA + H2O (R04746, EC 4.2.1.17). Catalysed by enoyl-CoA hydratase: EPA93_30855.
(19) (S)-3-Hydroxyoctanoyl-CoA <=> 3-Oxooctanoyl-CoA. (S)-3-Hydroxyoctanoyl-CoA + NAD+ <=> 3-Oxooctanoyl-CoA + NADH + H+ (R04745, EC 1.1.1.35). Catalysed by 3-hydroxyacyl-CoA dehydrogenase: EPA93_29060.
(20) 3-Oxooctanoyl-CoA <=> Hexanoyl-CoA + Acetyl-CoA. Hexanoyl-CoA + Acetyl-CoA <=> CoA + 3-Oxooctanoyl-CoA (R04747, EC 2.3.1.16). Catalysed by acetyl-CoA acyltransferase: EPA93_08715, EPA93_25965, EPA93_29055.
(21) Hexanoyl-CoA => trans-Hex-2-enoyl-CoA. Hexanoyl-CoA + FAD <=> trans-Hex-2-enoyl-CoA + FADH2 (R04751, EC 1.3.8.7, 1.3.8.8). Catalysed by acyl-CoA dehydrogenase: EPA93_24765, EPA93_41250; long-chain-acyl-CoA dehydrogenase: EPA93_03185.
(22) trans-Hex-2-enoyl-CoA <=> (S)-Hydroxyhexanoyl-CoA. (S)-Hydroxyhexanoyl-CoA <=> trans-Hex-2-enoyl-CoA + H2O (R04749, EC 4.2.1.17). Catalysed by enoyl-CoA hydratase: EPA93_30855.
(23) (S)-Hydroxyhexanoyl-CoA <=> 3-Oxohexanoyl-CoA. (S)-Hydroxyhexanoyl-CoA + NAD+ <=> 3-Oxohexanoyl-CoA + NADH + H+ (R04748, EC 1.1.1.35). Catalysed by 3-hydroxyacyl-CoA dehydrogenase: EPA93_29060.
(24) 3-Oxohexanoyl-CoA <=> Butanoyl-CoA + Acetyl-CoA. Acetyl-CoA + Butanoyl-CoA <=> CoA + 3-Oxohexanoyl-CoA (R01177, EC 2.3.1.16, 2.3.1.9). Catalysed by acetyl-CoA C-acetyltransferase: EPA93_37515; acetyl-CoA acyltransferase: EPA93_08715, EPA93_25965, EPA93_29055.
(25) Butanoyl-CoA <=> Crotonoyl-CoA. Butanoyl-CoA + FAD <=> FADH2 + Crotonoyl-CoA (R01175, EC 1.3.8.7). Catalysed by acyl-CoA dehydrogenase: EPA93_24765, EPA93_41250.
(26) Crotonoyl-CoA <=> (S)-3-Hydroxybutanoyl-CoA. (S)-3-Hydroxybutanoyl-CoA <=> Crotonoyl-CoA + H2O (R03026, EC 4.2.1.17). Catalysed by enoyl-CoA hydratase: EPA93_30855.
(27) (S)-3-Hydroxybutanoyl-CoA <=> Acetoacetyl-CoA. (S)-3-Hydroxybutanoyl-CoA + NAD+ <=> Acetoacetyl-CoA + NADH + H+ (R01975, EC 1.1.1.35). Catalysed by 3-hydroxyacyl-CoA dehydrogenase: EPA93_29060.
(28) Acetoacetyl-CoA <=> Acetyl-CoA. 2 Acetyl-CoA <=> CoA + Acetoacetyl-CoA (R00238, EC 2.3.1.16, 2.3.1.9). Catalysed by acetyl-CoA C-acetyltransferase: EPA93_37515; acetyl-CoA acyltransferase: EPA93_08715, EPA93_25965, EPA93_29055.

Reaction sequence 2 (genes listed for only part of it)
(1) Acetyl-CoA => Malonyl-CoA. ATP + Acetyl-CoA + HCO3- <=> ADP + Orthophosphate + Malonyl-CoA (R00742, EC 6.4.1.2). Catalysed by acetyl-CoA carboxylase, biotin carboxylase subunit: accC (EPA93_30820), accC (EPA93_33050); acetyl-CoA carboxylase carboxyl transferase subunit alpha: EPA93_01745, EPA93_44045; acetyl-CoA carboxylase carboxyl transferase subunit beta: EPA93_44050; acetyl-CoA carboxylase biotin carboxyl carrier protein: EPA93_21340, EPA93_33060.
(2) Malonyl-CoA => Malonyl-[acyl-carrier protein]. Malonyl-CoA + Acyl-carrier protein <=> CoA + Malonyl-[acyl-carrier protein] (R01626, EC 2.3.1.39). Catalysed by [acyl-carrier-protein] S-malonyltransferase: fabD (EPA93_25605).
(3) From the substrate of step 1: Acetyl-CoA => Acetyl-[acyl-carrier protein]. Reaction R01624. No gene is listed for this step.
(4) Acetyl-[acyl-carrier protein] + Malonyl-[acyl-carrier protein] => Acetoacetyl-[acp]. Acetyl-[acyl-carrier protein] + Malonyl-[acyl-carrier protein] <=> Acetoacetyl-[acp] + CO2 + Acyl-carrier protein (R04355, EC 2.3.1.179). Catalysed by 3-oxoacyl-[acyl-carrier-protein] synthase II: fabF (EPA93_22220), fabF (EPA93_33055), EPA93_38565.
  Alternative to steps 3-4: Acetyl-CoA + Malonyl-[acyl-carrier protein] => Acetoacetyl-[acp]. Acetyl-CoA + Malonyl-[acyl-carrier protein] <=> Acetoacetyl-[acp] + CoA + CO2 (R10707, EC 2.3.1.180). Catalysed by 3-oxoacyl-[acyl-carrier-protein] synthase III: EPA93_14790, EPA93_18700, EPA93_29595.

Further reactions
  Acetoacetyl-[acp] => (3R)-3-Hydroxybutanoyl-[acyl-carrier protein]. (3R)-3-Hydroxybutanoyl-[acyl-carrier protein] + NADP+ <=> Acetoacetyl-[acp] + NADPH + H+ (R04533, EC 1.1.1.100). Catalysed by 3-oxoacyl-[acyl-carrier protein] reductase: EPA93_01585, EPA93_02865, EPA93_04050, EPA93_08115, EPA93_10625, EPA93_12400, fabG (EPA93_18620), EPA93_27345, EPA93_29710, EPA93_32075, EPA93_32110, EPA93_32980, EPA93_33140, EPA93_44095.
  But-2-enoyl-[acyl-carrier protein] => Butyryl-[acp]. Butyryl-[acp] + NAD+ <=> But-2-enoyl-[acyl-carrier protein] + NADH + H+ (R04429, EC 1.3.1.9). Catalysed by enoyl-[acyl-carrier protein] reductase I: EPA93_33155.
  But-2-enoyl-[acyl-carrier protein] => Butyryl-[acp]. Butyryl-[acp] + NADP+ <=> But-2-enoyl-[acyl-carrier protein] + NADPH + H+ (R04430, EC 1.3.1.10, 1.3.1.104). Catalysed by enoyl-[acyl-carrier protein] reductase I: EPA93_33155; enoyl-[acyl-carrier protein] reductase III: EPA93_26395.
  Butyryl-[acp] + Malonyl-[acyl-carrier protein] => 3-Oxohexanoyl-[acp]. Butyryl-[acp] + Malonyl-[acyl-carrier protein] <=> 3-Oxohexanoyl-[acp] + CO2 + Acyl-carrier protein (R04952, EC 2.3.1.179). Catalysed by 3-oxoacyl-[acyl-carrier-protein] synthase II: fabF, EPA93_38565.
  3-Oxohexanoyl-[acp] => (3R)-3-Hydroxyhexanoyl-[acyl-carrier protein]. (3R)-3-Hydroxyhexanoyl-[acyl-carrier protein] + NADP+ <=> 3-Oxohexanoyl-[acp] + NADPH + H+ (R04953, EC 1.1.1.100). Catalysed by 3-oxoacyl-[acyl-carrier protein] reductase: EPA93_01585, EPA93_02865, EPA93_04050, EPA93_08115, EPA93_10625, EPA93_12400, fabG, EPA93_27345, EPA93_29710, EPA93_32075, EPA93_32110, EPA93_32980, EPA93_33140, EPA93_44095.
  trans-Hex-2-enoyl-[acp] => Hexanoyl-[acp]. Hexanoyl-[acp] + NAD+ <=> trans-Hex-2-enoyl-[acp] + NADH + H+ (R04955, EC 1.3.1.9). Catalysed by enoyl-[acyl-carrier protein] reductase I: EPA93_33155.
  trans-Hex-2-enoyl-[acp] => Hexanoyl-[acp]. Hexanoyl-[acp] + NADP+ <=> trans-Hex-2-enoyl-[acp] + NADPH + H+ (R04956, EC 1.3.1.10, 1.3.1.104). Catalysed by enoyl-[acyl-carrier protein] reductase I: EPA93_33155; enoyl-[acyl-carrier protein] reductase III: EPA93_26395.
  Hexanoyl-[acp] + Malonyl-[acyl-carrier protein] => 3-Oxooctanoyl-[acp]. Hexanoyl-[acp] + Malonyl-[acyl-carrier protein] <=> 3-Oxooctanoyl-[acp] + CO2 + Acyl-carrier protein (R04957, EC 2.3.1.179). Catalysed by 3-oxoacyl-[acyl-carrier-protein] synthase II: fabF, EPA93_38565.
  3-Oxooctanoyl-[acp] => (3R)-3-Hydroxyoctanoyl-[acyl-carrier protein]. (3R)-3-Hydroxyoctanoyl-[acyl-carrier protein] + NADP+ <=> 3-Oxooctanoyl-[acp] + NADPH + H+ (R04536, EC 1.1.1.100). Catalysed by 3-oxoacyl-[acyl-carrier protein] reductase: EPA93_01585, EPA93_02865, EPA93_04050, EPA93_08115, EPA93_10625, EPA93_12400, fabG, EPA93_27345, EPA93_29710, EPA93_32075, EPA93_32110, EPA93_32980, EPA93_33140, EPA93_44095.
  trans-Oct-2-enoyl-[acp] => Octanoyl-[acp]. Octanoyl-[acp] + NAD+ <=> trans-Oct-2-enoyl-[acp] + NADH + H+ (R04958, EC 1.3.1.9). Catalysed by enoyl-[acyl-carrier protein] reductase I: EPA93_33155.
  trans-Oct-2-enoyl-[acp] => Octanoyl-[acp]. Octanoyl-[acp] + NADP+ <=> trans-Oct-2-enoyl-[acp] + NADPH + H+ (R04959, EC 1.3.1.10, 1.3.1.104). Catalysed by enoyl-[acyl-carrier protein] reductase I: EPA93_33155; enoyl-[acyl-carrier protein] reductase III: EPA93_26395.
  Octanoyl-[acp] + Malonyl-[acyl-carrier protein] => 3-Oxodecanoyl-[acp]. Octanoyl-[acp] + Malonyl-[acyl-carrier protein] <=> 3-Oxodecanoyl-[acp] + CO2 + Acyl-carrier protein (R04960, EC 2.3.1.179). Catalysed by 3-oxoacyl-[acyl-carrier-protein] synthase II: fabF, EPA93_38565.
  3-Oxodecanoyl-[acp] => (3R)-3-Hydroxydecanoyl-[acyl-carrier protein]. (3R)-3-Hydroxydecanoyl-[acyl-carrier protein] + NADP+ <=> 3-Oxodecanoyl-[acp] + NADPH (R04534, EC 1.1.1.100). Catalysed by 3-oxoacyl-[acyl-carrier protein] reductase: EPA93_01585, EPA93_02865, EPA93_04050, EPA93_08115, EPA93_10625, EPA93_12400, fabG, EPA93_27345, EPA93_29710, EPA93_32075, EPA93_32110, EPA93_32980, EPA93_33140, EPA93_44095.
  trans-Dec-2-enoyl-[acp] => Decanoyl-[acp]. Decanoyl-[acp] + NAD+ <=> trans-Dec-2-enoyl-[acp] + NADH + H+ (R04961, EC 1.3.1.9). Catalysed by enoyl-[acyl-carrier protein] reductase I: EPA93_33155.
  trans-Dec-2-enoyl-[acp] => Decanoyl-[acp]. Decanoyl-[acp] + NADP+ <=> trans-Dec-2-enoyl-[acp] + NADPH + H+ (R04962, EC 1.3.1.10, 1.3.1.104). Catalysed by enoyl-[acyl-carrier protein] reductase I: EPA93_33155; enoyl-[acyl-carrier protein] reductase III: EPA93_26395.
  Decanoyl-[acp] + Malonyl-[acyl-carrier protein] => 3-Oxododecanoyl-[acp]. Decanoyl-[acp] + Malonyl-[acyl-carrier protein] <=> 3-Oxododecanoyl-[acp] + CO2 + Acyl-carrier protein (R04963, EC 2.3.1.179). Catalysed by 3-oxoacyl-[acyl-carrier-protein] synthase II: fabF, EPA93_38565.
  3-Oxododecanoyl-[acp] => (3R)-3-Hydroxydodecanoyl-[acyl-carrier protein]. (3R)-3-Hydroxydodecanoyl-[acyl-carrier protein] + NADP+ <=> 3-Oxododecanoyl-[acp] + NADPH + H+ (R04964, EC 1.1.1.100). Catalysed by 3-oxoacyl-[acyl-carrier protein] reductase: EPA93_01585, EPA93_02865, EPA93_04050, EPA93_08115, EPA93_10625, EPA93_12400, fabG, EPA93_27345, EPA93_29710, EPA93_32075, EPA93_32110, EPA93_32980, EPA93_33140, EPA93_44095.
  trans-Dodec-2-enoyl-[acp] => Dodecanoyl-[acyl-carrier protein]. Dodecanoyl-[acyl-carrier protein] + NAD+ <=> trans-Dodec-2-enoyl-[acp] + NADH + H+ (R04724, EC 1.3.1.9). Catalysed by enoyl-[acyl-carrier protein] reductase I: EPA93_33155.
  trans-Dodec-2-enoyl-[acp] => Dodecanoyl-[acyl-carrier protein]. Dodecanoyl-[acyl-carrier protein] + NADP+ <=> trans-Dodec-2-enoyl-[acp] + NADPH + H+ (R04725, EC 1.3.1.10, 1.3.1.104). Catalysed by enoyl-[acyl-carrier protein] reductase I: EPA93_33155; enoyl-[acyl-carrier protein] reductase III: EPA93_26395.
  Dodecanoyl-[acyl-carrier protein] + Malonyl-[acyl-carrier protein] => 3-Oxotetradecanoyl-[acp]. Dodecanoyl-[acyl-carrier protein] + Malonyl-[acyl-carrier protein] <=> 3-Oxotetradecanoyl-[acp] + CO2 + Acyl-carrier protein (R04726, EC 2.3.1.179). Catalysed by 3-oxoacyl-[acyl-carrier-protein] synthase II: fabF, EPA93_38565.
  3-Oxotetradecanoyl-[acp] => (3R)-3-Hydroxytetradecanoyl-[acyl-carrier protein]. (3R)-3-Hydroxytetradecanoyl-[acyl-carrier protein] + NADP+ <=> 3-Oxotetradecanoyl-[acp] + NADPH + H+ (R04566, EC 1.1.1.100). Catalysed by 3-oxoacyl-[acyl-carrier protein] reductase: EPA93_01585, EPA93_02865, EPA93_04050, EPA93_08115, EPA93_10625, EPA93_12400, fabG, EPA93_27345, EPA93_29710, EPA93_32075, EPA93_32110, EPA93_32980, EPA93_33140, EPA93_44095.
  trans-Tetradec-2-enoyl-[acp] => Tetradecanoyl-[acp]. Tetradecanoyl-[acp] + NAD+ <=> trans-Tetradec-2-enoyl-[acp] + NADH + H+ (R04966, EC 1.3.1.9). Catalysed by enoyl-[acyl-carrier protein] reductase I: EPA93_33155.
  trans-Tetradec-2-enoyl-[acp] => Tetradecanoyl-[acp]. Tetradecanoyl-[acp] + NADP+ <=> trans-Tetradec-2-enoyl-[acp] + NADPH + H+ (R04967, EC 1.3.1.10, 1.3.1.104). Catalysed by enoyl-[acyl-carrier protein] reductase I: EPA93_33155; enoyl-[acyl-carrier protein] reductase III: EPA93_26395.
  Tetradecanoyl-[acp] + Malonyl-[acyl-carrier protein] => 3-Oxohexadecanoyl-[acp]. Tetradecanoyl-[acp] + Malonyl-[acyl-carrier protein] <=> 3-Oxohexadecanoyl-[acp] + CO2 + Acyl-carrier protein (R04968, EC 2.3.1.179). Catalysed by 3-oxoacyl-[acyl-carrier-protein] synthase II: fabF, EPA93_38565.
  3-Oxohexadecanoyl-[acp] => (3R)-3-Hydroxypalmitoyl-[acyl-carrier protein]. (3R)-3-Hydroxypalmitoyl-[acyl-carrier protein] + NADP+ <=> 3-Oxohexadecanoyl-[acp] + NADPH + H+ (R04543, EC 1.1.1.100). Catalysed by 3-oxoacyl-[acyl-carrier protein] reductase: EPA93_01585, EPA93_02865, EPA93_04050, EPA93_08115, EPA93_10625, EPA93_12400, fabG, EPA93_27345, EPA93_29710, EPA93_32075, EPA93_32110, EPA93_32980, EPA93_33140, EPA93_44095.
  trans-Hexadec-2-enoyl-[acp] => Hexadecanoyl-[acp]. Hexadecanoyl-[acp] + NAD+ <=> trans-Hexadec-2-enoyl-[acp] + NADH + H+ (R04969, EC 1.3.1.9). Catalysed by enoyl-[acyl-carrier protein] reductase I: EPA93_33155.
  trans-Hexadec-2-enoyl-[acp] => Hexadecanoyl-[acp]. Hexadecanoyl-[acp] + NADP+ <=> trans-Hexadec-2-enoyl-[acp] + NADPH + H+ (R04970, EC 1.3.1.10, 1.3.1.104). Catalysed by enoyl-[acyl-carrier protein] reductase I: EPA93_33155; enoyl-[acyl-carrier protein] reductase III: EPA93_26395.
  Hexadecanoic acid => Palmitoyl-CoA. ATP + Hexadecanoic acid + CoA <=> AMP + Palmitoyl-CoA + Diphosphate (R01280, EC 6.2.1.3). Catalysed by long-chain-fatty-acid---CoA ligase: EPA93_14795, EPA93_24035, EPA93_29045, EPA93_32375, EPA93_40705, EPA93_45885.
  Hexadecanoyl-[acp] => 3-Oxostearoyl-[acp]. Hexadecanoyl-[acp] + Malonyl-[acyl-carrier protein] <=> 3-Oxostearoyl-[acp] + Acyl-carrier protein + CO2 (R07762, EC 2.3.1.179). Catalysed by 3-oxoacyl-[acyl-carrier-protein] synthase II: fabF, EPA93_38565.
  3-Oxostearoyl-[acp] => (3R)-3-Hydroxyoctadecanoyl-[acyl-carrier protein]. 3-Oxostearoyl-[acp] + NADPH + H+ <=> (3R)-3-Hydroxyoctadecanoyl-[acyl-carrier protein] + NADP+ (R07763, EC 1.1.1.100). Catalysed by 3-oxoacyl-[acyl-carrier protein] reductase: EPA93_01585, EPA93_02865, EPA93_04050, EPA93_08115, EPA93_10625, EPA93_12400, fabG, EPA93_27345, EPA93_29710, EPA93_32075, EPA93_32110, EPA93_32980, EPA93_33140, EPA93_44095.
  (2E)-Octadecenoyl-[acp] => Octadecanoyl-[acyl-carrier protein]. (2E)-Octadecenoyl-[acp] + NADH + H+ <=> Octadecanoyl-[acyl-carrier protein] + NAD+ (R07765, EC 1.3.1.9). Catalysed by enoyl-[acyl-carrier protein] reductase I: EPA93_33155.
  Links Stearoyl-CoA and Oleoyl-CoA. Stearoyl-CoA + 2 Ferrocytochrome b5 + Oxygen + 2 H+ <=> Oleoyl-CoA + 2 Ferricytochrome b5 + 2 H2O (R02222, EC 1.14.19.1). Catalysed by stearoyl-CoA desaturase (Delta-9 desaturase): EPA93_19315, EPA93_38410.

The pathway described above: Fatty acid metabolism - Ktedonosporobacter rubrisoli
KEGG pathway kbs01212
Class: Pathway map

Modules complete in this genome
  beta-Oxidation, acyl-CoA synthesis (M00086)
  Fatty acid biosynthesis, initiation (M00082)
  beta-Oxidation (M00087)
